filtered-Reactions.tbl (DriesClose/Validation-PaRMMoSaHN): seleno-amino acid biosynthesis (plants)
Organism: an organism or community that the file does not name
15 reactions and 7 genes.

1. acetyl-CoA:L-serine O-acetyltransferase, EC 2.3.1.30
   Acetyl-CoA + L-Serine → CoA + O-Acetyl-L-serine  (cytosol)
   Genes: MAHDIM_10780

2. O3-acetyl-L-serine:hydrogen-sulfide 2-amino-2-carboxyethyltransferase, EC 2.5.1.47
   O-Acetyl-L-serine + H2S → Acetate + L-Cysteine  (cytosol)
   Genes: MAHDIM_02975 or MAHDIM_04660

3. O3-Acetyl-L-serine acetate-lyase (adding hydrogen sulfide), EC 2.5.1.47
   O-Acetyl-L-serine + H2S2O3 ⇌ H+ + Acetate + S-sulfocysteine  (cytosol)
   Genes: MAHDIM_02975 or MAHDIM_04660

4. cysteine synthase (Selenide), EC 2.5.1.47
   O-Acetyl-L-serine + Selenide ⇌ H+ + Acetate + L-Selenocysteine  (cytosol)
   Genes: MAHDIM_02975 or MAHDIM_04660

5. L-Cysteine hydrogen-sulfide-lyase (deaminating; pyruvate-forming), EC 4.4.1.1, 4.2.1.15
   H2O + L-Cysteine → H+ + Pyruvate + NH3 + H2S  (cytosol)
   Genes: MAHDIM_00730 or MAHDIM_04655 or MAHDIM_11165

6. L-Cystine L-Cysteine-lyase (deaminating), EC 4.4.1.1, 4.2.1.15
   H2O + L-Cystine ⇌ Pyruvate + NH3 + Thiocysteine  (cytosol)
   Genes: MAHDIM_00730 or MAHDIM_04655 or MAHDIM_11165

7. O3-Acetyl-L-serine acetate-lyase (adding hydrogen sulfide), EC 2.5.1.47
   O-Acetyl-L-serine + Selenide → H+ + Acetate + Selenocysteine  (cytosol)
   Genes: MAHDIM_02975 or MAHDIM_04660

8. O3-acetyl-L-serine:thiosulfate 2-amino-2-carboxyethyltransferase (reducing, L-cysteine-forming), EC 2.5.1.49
   O-Acetyl-L-serine + H2S2O3 + trdrd → H+ + Acetate + L-Cysteine + Sulfite + trdox  (cytosol)
   Genes: MAHDIM_00730 or MAHDIM_02975 or MAHDIM_04655 or MAHDIM_04660

9. Cystathionine L-homocysteine-lyase (deaminating), EC 4.4.1.13, 4.4.1.6, 4.4.1.8
   H2O + Cystathionine → Pyruvate + NH3 + Homocysteine  (cytosol)
   Genes: MAHDIM_00730 or MAHDIM_04655

10. 5-Methyltetrahydropteroyltri-L-glutamate:L-homocysteine S-methyltransferase, EC 2.1.1.14
   Homocysteine + 5-Methyltetrahydropteroyltri-L-glutamate → L-Methionine + Tetrahydropteroyltri-L-glutamate  (cytosol)
   Genes: MAHDIM_07165

11. 5-methyltetrahydropteroyltri-L-glutamate:L-selenohomocysteine Se-methyltransferase, EC 2.1.1.14
   5-Methyltetrahydropteroyltri-L-glutamate + Selenohomocysteine ⇌ Tetrahydropteroyltri-L-glutamate + Selenomethionine  (cytosol)
   Genes: MAHDIM_07165

12. Selenocystathionine L-homocysteine-lyase (deaminating), EC 4.4.1.13, 4.4.1.6, 4.4.1.8
   H2O + Selenocystathionine → Pyruvate + NH3 + Selenohomocysteine  (cytosol)
   Genes: MAHDIM_00730 or MAHDIM_04655

13. S-Alkyl-L-cysteine alkylthiol-lyase (deaminating), EC 4.4.1.13, 4.4.1.6, 4.4.1.8
   H2O + H+ + S-Alkyl-L-cysteine → Pyruvate + NH3 + Alkyl thiol  (cytosol)
   Genes: MAHDIM_00730 or MAHDIM_04655

14. RS-CH2-CH(NH3+)COO- thiol-lyase (deaminating), EC 4.4.1.13, 4.4.1.6, 4.4.1.8
   H2O + H+ + S-Aryl-L-cysteine → Pyruvate + NH3 + RSH  (cytosol)
   Genes: MAHDIM_00730 or MAHDIM_04655

15. L-cystathionine L-homocysteine-lyase (deaminating; pyruvate-forming), EC 4.4.1.13, 4.4.1.6, 4.4.1.8
   H2O + (2R)-2-azaniumyl-4-{[(2R)-2-azaniumyl-2-carboxylatoethyl]sulfanyl}butanoate → Pyruvate + NH3 + Homocysteine  (cytosol)
   Genes: MAHDIM_00730 or MAHDIM_04655

Genes: MAHDIM_10780, MAHDIM_00730, MAHDIM_04655, MAHDIM_11165, MAHDIM_02975, MAHDIM_04660, MAHDIM_07165